AGORA2 Staphylococcus aureus subsp aureus NCTC 8325: Nucleotide interconversion
Organism: Staphylococcus aureus subsp aureus NCTC 8325
67 reactions and 30 genes.

reaction | equation | compartment | EC | gene rule | PMID
2,3-Cyclic UMP 3-nucleotidohydrolase | 2,3-cyclic UMP(1-) + H2O → 3-UMP(2-) + H+ | cytosol | 3.1.4.16 | SAOUHSC_00960 or SAOUHSC_00107 | -
2,3-Cyclic CMP 3-nucleotidohydrolase | 2,3-Cyclic CMP + H2O → 3-cmp + H+ | cytosol | 3.1.4.16 | SAOUHSC_00107 or SAOUHSC_00960 | -
2,3-Cyclic AMP 3-nucleotidohydrolase | 2,3-Cyclic AMP + H2O → 3-AMP(2-) + H+ | cytosol | 3.1.4.16 | SAOUHSC_00107 or SAOUHSC_00960 | -
2,3-Cyclic GMP 3-nucleotidohydrolase | 2,3-Cyclic GMP + H2O → 3-GMP + H+ | cytosol | 3.1.4.16 | SAOUHSC_00960 or SAOUHSC_00107 | -
Adenylate Kinase | AMP + ATP ⇌ 2 ADP | cytosol | 2.7.4.3 | 93061.5.2246_17.peg | -
adenylate kinase (Inorganic triphosphate) | AMP + triphosphate(5-) ⇌ ADP + Diphosphate | cytosol | 2.7.4.3 | adk [SAOUHSC_02490] | -
Adentylate Kinase (GTP) | AMP + GTP ⇌ ADP + GDP | cytosol | 2.7.4.10, 2.7.4.4 | 93061.5.2246_17.peg | -
Adenylate Cyclase | ATP → 3,5-cyclic AMP(1-) + Diphosphate | cytosol | 4.6.1.1 | SAOUHSC_00940 or SAOUHSC_00940 | -
ADPribose Diphosphatase | ADPribose + H2O → AMP + 2 H+ + alpha-D-Ribose 5-phosphate | cytosol | 3.6.1.13 | SAOUHSC_01593 | -
3, 5-Bisphosphate Nucleotidase | H2O + adenosine 3,5-bismonophosphate(4-) → AMP + phosphate | cytosol | 3.1.3.7, 3.1.3.97 | - | -
ATPcytidine 5-Phosphotransferase | ATP + Cytidine → ADP + CMP + H+ | cytosol | 2.7.1.213, 2.7.1.48 | SAOUHSC_01715 | -
cytidine kinase (GTP) | Cytidine + GTP → CMP + GDP + H+ | cytosol | 2.7.1.213, 2.7.1.48 | SAOUHSC_01715 | -
Cytidylate Kinase (CMP) | ATP + CMP ⇌ ADP + CDP | cytosol | 2.7.4.14, 2.7.4.25 | cmk [SAOUHSC_01496] | -
adenylate kinase (CTP) | AMP + CTP ⇌ ADP + CDP | cytosol | - | 93061.5.2246_17.peg | -
Nucleoside-Diphosphate Kinase (ATP:CDP) | ATP + CDP ⇌ ADP + CTP | cytosol | 2.7.4.6 | ndk [SAOUHSC_01485] | -
ribonucleoside-triphosphate reductase (CTP) | CTP + Reduced thioredoxin → dCTP + H2O + Oxidized thioredoxin | cytosol | 1.17.4.2 | SAOUHSC_02942 | -
adenylate kinase (dCTP) | AMP + dCTP ⇌ ADP + dCDP | cytosol | - | 93061.5.2246_17.peg | -
Cytidylate Kinase (dCMP) | ATP + dCMP ⇌ ADP + dCDP | cytosol | 2.7.4.13, 2.7.4.14, 2.7.4.25 | cmk [SAOUHSC_01496] | -
Nucleoside-Diphosphate Kinase (ATP:dCDP) | ATP + dCDP ⇌ ADP + dCTP | cytosol | 2.7.4.6 | ndk [SAOUHSC_01485] | -
Ribonucleoside-Diphosphate Reductase (CDP) | CDP + Reduced thioredoxin → dCDP + H2O + Oxidized thioredoxin | cytosol | 1.17.4.1 | nrdF [SAOUHSC_00743] and SAOUHSC_00742 and nrdI [SAOUHSC_00741] | -
Deoxyuridine Kinase (ATP:Deoxyuridine) | ATP + Deoxyuridine → ADP + dUMP + H+ | cytosol | 2.7.1.145, 2.7.1.21 | SAOUHSC_02360 | -
Thymidylate Synthase | dUMP + 5,10-Methylenetetrahydrofolate → 7,8-Dihydrofolate + dTMP | cytosol | 2.1.1.45 | 93061.5.1311_20.peg | -
DTMP Kinase | ATP + dTMP → ADP + dTDP | cytosol | 2.7.4.12, 2.7.4.13, 2.7.4.9 | tmk [SAOUHSC_00451] | -
adenylate kinase (dTTP) | AMP + dTTP ⇌ ADP + dTDP | cytosol | - | 93061.5.2246_17.peg | -
Nucleoside-Diphosphate Kinase (ATP:dTDP) | ATP + dTDP ⇌ ADP + dTTP | cytosol | 2.7.4.6 | ndk [SAOUHSC_01485] | -
Deoxyuridine Phosphorylase | Deoxyuridine + phosphate ⇌ 2-Deoxy-D-ribose 1-phosphate + uracil | cytosol | 2.4.2.1, 2.4.2.2, 2.4.2.3, 2.4.2.4 | (SAOUHSC_00097 or deoD [SAOUHSC_02380]) or SAOUHSC_02377 | -
Inosine hydrolase | H2O + Inosine → Hypoxanthine + D-ribose | cytosol | 3.2.2.8 | SAOUHSC_00211 | -
Nucleoside-Diphosphate Kinase (ATP:GDP) | ATP + GDP ⇌ ADP + GTP | cytosol | 2.7.4.6 | ndk [SAOUHSC_01485] | -
Nucleoside-Diphosphate Kinase (ATP:UDP) | ATP + UDP ⇌ ADP + UTP | cytosol | 2.7.4.6 | 93061.5.1354_16.peg | -
CTP Synthase (NH3) | ATP + Ammonium + UTP → ADP + CTP + 2 H+ + phosphate | cytosol | 6.3.4.2 | pyrG [SAOUHSC_02368] | -
UTPcytidine 5-phosphotransferase | Cytidine + UTP → CMP + H+ + UDP | cytosol | 2.7.1.48 | SAOUHSC_01715 | -
ribonucleoside-triphosphate reductase (UTP) | Reduced thioredoxin + UTP → dUTP + H2O + Oxidized thioredoxin | cytosol | 1.17.4.2 | SAOUHSC_02942 | -
adenylate kinase (dUTP) | AMP + dUTP ⇌ ADP + dUDP | cytosol | - | 93061.5.2246_17.peg | -
Nucleoside-Diphosphate Kinase (ATP:dUDP) | ATP + dUDP ⇌ ADP + dUTP | cytosol | 2.7.4.6 | ndk [SAOUHSC_01485] | -
Uridine triphosphate:AMP phosphotransferase | AMP + UTP ⇌ ADP + UDP | cytosol | 2.7.4.10 | 93061.5.2246_17.peg | -
5-Nucleotidase (AMP) | AMP + H2O → Adenosine + phosphate | cytosol | 3.1.3.5 | SAOUHSC_00025 | -
Purine-Nucleoside Phosphorylase (Adenosine) | Adenosine + phosphate ⇌ Adenine + alpha-D-Ribose 1-phosphate | cytosol | 2.4.2.1 | deoD [SAOUHSC_02380] or SAOUHSC_00097 | -
Purine-Nucleoside Phosphorylase (Xanthosine) | phosphate + xanthosine ⇌ alpha-D-Ribose 1-phosphate + Xanthine | cytosol | 2.4.2.-, 2.4.2.1 | deoD [SAOUHSC_02380] or SAOUHSC_00097 | -
Ribonucleoside-Diphosphate Reductase (ADP) | ADP + Reduced thioredoxin → dADP + H2O + Oxidized thioredoxin | cytosol | 1.17.4.1 | nrdF [SAOUHSC_00743] and SAOUHSC_00742 and nrdI [SAOUHSC_00741] | -
adenylate kinase (dATP) | AMP + dATP ⇌ ADP + dADP | cytosol | - | 93061.5.2246_17.peg | -
guanylate kinase (GMPdATP) | dATP + GMP ⇌ dADP + GDP | cytosol | 2.7.4.8 | gmk [SAOUHSC_01176] | -
Nucleoside-Diphosphate Kinase (ATP:dADP) | ATP + dADP ⇌ ADP + dATP | cytosol | 2.7.4.6 | ndk [SAOUHSC_01485] | -
ATP:AMP Phosphotransferase Ec:2.7.4.11 | ATP + dAMP(2-) ⇌ ADP + dADP | cytosol | 2.7.4.11 | adk [SAOUHSC_02490] | -
Ribonucleoside-Diphosphate Reductase (GDP) | GDP + Reduced thioredoxin → dGDP + H2O + Oxidized thioredoxin | cytosol | 1.17.4.1 | SAOUHSC_00742 and nrdF [SAOUHSC_00743] and nrdI [SAOUHSC_00741] | -
adenylate kinase (dGTP) | AMP + dGTP ⇌ ADP + dGDP | cytosol | - | 93061.5.2246_17.peg | -
Deoxyguanylate Kinase (dGMP:ATP) | ATP + dGMP ⇌ ADP + dGDP | cytosol | 2.7.4.12, 2.7.4.13, 2.7.4.8 | gmk [SAOUHSC_01176] | -
Nucleoside-Diphosphate Kinase (ATP:dGDP) | ATP + dGDP ⇌ ADP + dGTP | cytosol | 2.7.4.6 | ndk [SAOUHSC_01485] | -
Ribonucleoside-Diphosphate Reductase (UDP) | Reduced thioredoxin + UDP → dUDP + H2O + Oxidized thioredoxin | cytosol | 1.17.4.1 | nrdI [SAOUHSC_00741] and SAOUHSC_00742 and nrdF [SAOUHSC_00743] | -
ribonucleoside-triphosphate reductase (ATP) | ATP + Reduced thioredoxin → dATP + H2O + Oxidized thioredoxin | cytosol | 1.17.4.2 | SAOUHSC_02942 | -
ribonucleoside-triphosphate reductase (GTP) | GTP + Reduced thioredoxin → dGTP + H2O + Oxidized thioredoxin | cytosol | 1.17.4.2 | SAOUHSC_02942 | -
Thymidine Kinase (ATP:Thymidine) | ATP + Thymidine → ADP + dTMP + H+ | cytosol | 2.7.1.145, 2.7.1.21 | SAOUHSC_02360 | -
uridylate kinase (UMP) | ATP + UMP → ADP + UDP | cytosol | 2.7.4.22 | - | -
Adenylosuccinate Synthase | L-aspartate + GTP + IMP → N6-(1,2-Dicarboxyethyl)-AMP + GDP + 2 H+ + phosphate | cytosol | 6.3.4.4 | 93061.5.17.peg | -
ITPcytidine 5-phosphotransferase | Cytidine + ITP(3-) → CMP + H+ + IDP(3-) | cytosol | 2.7.4.14 | cmk [SAOUHSC_01496] | -
Nucleoside-Diphosphate Kinase (ATP:IDP) | ATP + IDP(3-) ⇌ ADP + ITP(3-) | cytosol | 2.7.4.6 | ndk [SAOUHSC_01485] | -
Deoxyadenosine Kinase | ATP + 2-deoxyadenosine → ADP + dAMP(2-) + H+ | cytosol | 2.7.1.145, 2.7.1.74, 2.7.1.76 | (SAOUHSC_00540 or SAOUHSC_00539) and (SAOUHSC_00539 or SAOUHSC_00540) | -
5-Nucleotidase (dAMP) | dAMP(2-) + H2O → 2-deoxyadenosine + phosphate | cytosol | 3.1.3.5, 3.1.3.89 | SAOUHSC_00025 | -
Guanylate Kinase (GMP:ATP) | ATP + GMP ⇌ ADP + GDP | cytosol | 2.7.4.8 | gmk [SAOUHSC_01176] | -
GMP Reductase | GMP + 2 H+ + NADPH → IMP + NADP+ + Ammonium | cytosol | 1.7.1.7 | 93061.5.1216.peg | -
IMP Dehydrogenase | H2O + IMP + NAD+ → H+ + NADH + Xanthosine 5-phosphate | cytosol | 1.1.1.205 | 93061.5.345_19.peg | -
GMP Synthase | ATP + L-glutamine + H2O + Xanthosine 5-phosphate → AMP + L-glutamate + GMP + 2 H+ + Diphosphate | cytosol | 6.3.5.2 | 93061.5.344_17.peg | -
5-Nucleotidase (GMP) | GMP + H2O → Guanosine + phosphate | cytosol | 3.1.3.5 | SAOUHSC_00025 | -
Guanosine ribohydrolase | Guanosine + H2O → Guanine + D-ribose | cytosol | 3.2.2.1 | SAOUHSC_00211 | -
5-Nucleotidase (XMP) | H2O + Xanthosine 5-phosphate → phosphate + xanthosine | cytosol | 3.1.3.5 | SAOUHSC_00025 | -
Xanthosine hydrolase | H2O + xanthosine → D-ribose + Xanthine | cytosol | 3.2.2.8 | SAOUHSC_00211 | -
5-Nucleotidase (dGMP) | dGMP + H2O → Deoxyguanosine + phosphate | cytosol | 3.1.3.5, 3.1.3.89 | SAOUHSC_00025 | -
ATP:Deoxyguanosine 5-Phosphotransferase | ATP + Deoxyguanosine → ADP + dGMP + H+ | cytosol | 2.7.1.113 | (SAOUHSC_00540 or SAOUHSC_00539) and (SAOUHSC_00539 or SAOUHSC_00540) | -

Genes: SAOUHSC_00960, SAOUHSC_00107, 93061.5.2246_17.peg, adk, SAOUHSC_00940, SAOUHSC_01593, 93061.5.17.peg, pyrG, SAOUHSC_01715, cmk, SAOUHSC_00540, SAOUHSC_00539, gmk, tmk, SAOUHSC_02360, SAOUHSC_00097, deoD, SAOUHSC_02377, 93061.5.1216.peg, 93061.5.344_17.peg, SAOUHSC_00211, 93061.5.345_19.peg, ndk, 93061.5.1354_16.peg, SAOUHSC_00025, nrdF, SAOUHSC_00742, nrdI, SAOUHSC_02942, 93061.5.1311_20.peg